One subsystem of AGORA2 Escherichia coli H299, a genome-scale metabolic model of Escherichia coli H299, version 2.01: 31 reactions and 29 genes.

1. Glucosyltransferase IV, reversible, EC 2.4.1.-
   phosphate + Sucrose ⇌ D-Fructose + D-Glucose 1-phosphate  (cytosol)
   Genes: WP_001317794.1
   MetaNetX MNXR79288

2. 3-deoxy-D-manno-octulosonic-acid 8-phosphate synthease, reversible, EC 2.5.1.55
   D-Arabinose 5-phosphate + H2O + Phosphoenolpyruvate ⇌ 3-Deoxy-D-manno-octulosonate 8-phosphate + phosphate  (cytosol)
   Genes: ECOG_RS15705
   MetaNetX MNXR3176

3. 3-deoxy-manno-octulosonate-8-phosphatase, EC 3.1.3.45
   H2O + 3-Deoxy-D-manno-octulosonate 8-phosphate → 3-Deoxy-D-manno-2-octulosonate + phosphate  (cytosol)
   Genes: ECOG_RS05630
   MetaNetX MNXR3175

4. 3-deoxy-manno-octulosonate cytidylyltransferase, EC 2.7.7.38
   CTP + 3-Deoxy-D-manno-2-octulosonate → CMP-3-deoxy-D-manno-octulosonate + Diphosphate  (cytosol)
   Genes: (ECOG_RS17015 or WP_000011622.1) or (ECOG_RS20905 or ECOG_RS14975 or WP_000922449.1)
   MetaNetX MNXR69298

5. 3-deoxy-D-manno-octulosonic acid transferase, EC 2.4.99.13
   CMP-3-deoxy-D-manno-octulosonate + KDO-lipid IV(A) ⇌ CMP + H+ + KDO(2)-lipid IV(A)  (cytosol)
   MetaNetX MNXR3620

6. Endotoxin Synthesis (lauroyl transferase), EC 2.3.1.-
   Dodecanoyl-ACP (n-C12:0ACP) + KDO(2)-lipid IV(A) → acyl carrier protein + KDO(2)-lipid IV(A) with laurate  (cytosol)
   Genes: ECOG_RS16410 or ECOG_RS09530 or ECOG_RS12680
   MetaNetX MNXR37169

7. Endotoxin Synthesis (myristoyl transferase), EC 2.3.1.-
   KDO(2)-lipid IV(A) with laurate + Myristoyl-ACP (n-C14:0ACP) → acyl carrier protein + KDO(2)-lipid (A)  (cytosol)
   MetaNetX MNXR26675

8. heptosyltransferase I (LPS core synthesis), EC 2.4.1.-
   ADP-L-glycero-D-manno-heptose + KDO(2)-lipid (A) → ADP + H+ + heptosyl-kdo2-lipidA  (cytosol)
   Genes: ECOG_RS03510
   MetaNetX MNXR2941

9. heptosyltransferase II (LPS core synthesis), EC 2.4.1.-
   ADP-L-glycero-D-manno-heptose + heptosyl-kdo2-lipidA → ADP + H+ + heptosyl-heptosyl-kdo2-lipidA  (cytosol)
   Genes: ECOG_RS03515
   MetaNetX MNXR2942

10. LPS heptose kinase I (LPS core synthesis), EC 2.7.1.166
   ATP + heptosyl-heptosyl-kdo2-lipidA → ADP + H+ + phospho-heptosyl-heptosyl-kdo2-lipidA  (cytosol)
   Genes: ECOG_RS03475
   MetaNetX MNXR69227

11. heptosyltransferase III (LPS core synthesis), EC 2.4.1.-
   ADP-L-glycero-D-manno-heptose + phospho-heptosyl-heptosyl-kdo2-lipidA → ADP + H+ + heptosyl-phospho-heptosyl-heptosyl-kdo2-lipidA  (cytosol)
   Genes: ECOG_RS03465
   MetaNetX MNXR83108

12. LPS heptose kinase II (LPS core synthesis), EC 2.7.1.167
   ATP + heptosyl-phospho-heptosyl-heptosyl-kdo2-lipidA → ADP + H+ + phospho-heptosyl-phospho-heptosyl-heptosyl-kdo2-lipidA  (cytosol)
   Genes: ECOG_RS03490
   MetaNetX MNXR69228

13. 3-deoxy-D-manno-octulosonic acid transferase III (LPS core biosynthesis), EC 2.4.99.12
   CMP-3-deoxy-D-manno-octulosonate + phospho-heptosyl-phospho-heptosyl-heptosyl-kdo2-lipidA → CMP + H+ + kdo-phospho-heptosyl-phospho-heptosyl-heptosyl-kdo2-lipidA  (cytosol)
   MetaNetX MNXR69478

14. rhamnosyltransferase I (LPS core biosynthesis), EC 2.4.1.-
   dTDP-L-rhamnose + kdo-phospho-heptosyl-phospho-heptosyl-heptosyl-kdo2-lipidA → dTDP + H+ + inner core oligosaccharide lipid A (E coli)  (cytosol)
   MetaNetX MNXR94267

15. glucosyltransferase I (LPS core synthesis), EC 2.4.1.-
   inner core oligosaccharide lipid A (E coli) + UDPglucose → glucosyl-inner core oligosaccharide lipid A + H+ + UDP  (cytosol)
   Genes: ECOG_RS03470
   MetaNetX MNXR94192

16. galactosyltransferase I (LPS core synthesis), EC 2.4.1.-
   glucosyl-inner core oligosaccharide lipid A + UDPglucose → galactosyl-glucosyl-inner core oligosaccharide lipid A + H+ + UDP  (cytosol)
   MetaNetX MNXR69104

17. glucosyltransferase II (LPS core synthesis), EC 2.4.1.-
   galactosyl-glucosyl-inner core oligosaccharide lipid A + UDPglucose → glucosyl-galactosyl-glucosyl-inner core oligosaccharide lipid A + H+ + UDP  (cytosol)
   MetaNetX MNXR69158

18. glucosyltransferase III (LPS core synthesis), EC 2.4.1.-
   glucosyl-galactosyl-glucosyl-inner core oligosaccharide lipid A + UDPglucose → glucosyl-glucosyl-galactosyl-glucosyl-inner core oligosaccharide lipid A + H+ + UDP  (cytosol)
   Genes: ECOG_RS03495
   MetaNetX MNXR69159

19. heptosyltransferase IV (LPS core synthesis), EC 2.4.1.56
   ADP-L-glycero-D-manno-heptose + glucosyl-glucosyl-galactosyl-glucosyl-inner core oligosaccharide lipid A → ADP + core oligosaccharide lipid A + H+  (cytosol)
   MetaNetX MNXR83109

20. 3-deoxy-D-manno-octulosonic acid transferase, EC 2.4.99.12
   CMP-3-deoxy-D-manno-octulosonate + 2,3,23-Tetrakis(beta-hydroxymyristoyl)-D-glucosaminyl-1,6-beta-D-glucosamine 1,4-bisphosphate → CMP + H+ + KDO-lipid IV(A)  (cytosol)
   MetaNetX MNXR3619

21. sedoheptulose 7-phosphate isomerase (reversible), EC 5.3.1.-
   Sedoheptulose 7-phosphate ⇌ D-Glycero-D-manno-heptose 7-phosphate  (cytosol)
   MetaNetX MNXR19002

22. D-glycero-D-manno-heptose 7-phosphate kinase, EC 2.7.1.167, 2.7.7.70
   ATP + D-Glycero-D-manno-heptose 7-phosphate → ADP + D-Glycero-D-manno-heptose 1,7-bisphosphate + H+  (cytosol)
   MetaNetX MNXR58824

23. D-glycero-D-manno-heptose 1,7-bisphosphate phosphatase, EC 3.1.3.82, 3.1.3.83
   D-Glycero-D-manno-heptose 1,7-bisphosphate + H2O → D-Glycero-D-manno-heptose 1-phosphate + phosphate  (cytosol)
   Genes: ECOG_RS20775 or WP_001317892.1
   MetaNetX MNXR2786

24. D-glycero-D-manno-hepose 1-phosphate adenyltransferase, EC 2.7.1.167, 2.7.7.70
   ATP + D-Glycero-D-manno-heptose 1-phosphate + H+ → ADP-D-glycero-D-manno-heptose + Diphosphate  (cytosol)
   MetaNetX MNXR74523

25. ADP-D-glycero-D-manno-heptose epimerase, EC 5.1.3.20
   ADP-D-glycero-D-manno-heptose → ADP-L-glycero-D-manno-heptose  (cytosol)
   Genes: ECOG_RS03520
   MetaNetX MNXR74422

26. dTDP-4-dehydrorhamnose reductase, reversible, EC 1.1.1.133
   dTDP-4-dehydro-6-deoxy-L-mannose(2-) + H+ + NADPH ⇌ dTDP-L-rhamnose + NADP+  (cytosol)
   MetaNetX MNXR69950

27. UDP-3-O-acetylglucosamine deacetylase, EC 3.5.1.108
   H2O + UDP-3-O-(3-hydroxytetradecanoyl)-N-acetylglucosamine → Acetate + UDP-3-O-(3-hydroxytetradecanoyl)-D-glucosamine  (cytosol)
   Genes: WP_000595482.1 or ECOG_RS21290
   MetaNetX MNXR56025

28. UDP-3-O-(3-hydroxymyristoyl)glucosamine acyltransferase, EC 2.3.1.191
   (R)-3-Hydroxytetradecanoyl-[acyl-carrier protein] + UDP-3-O-(3-hydroxytetradecanoyl)-D-glucosamine → acyl carrier protein + H+ + UDP-2,3-bis(3-hydroxytetradecanoyl)glucosamine  (cytosol)
   Genes: ECOG_RS20885
   MetaNetX MNXR38093

29. Lipid A disaccaride synthase, EC 2.4.1.182
   2,3-Bis(3-hydroxytetradecanoyl)-beta-D-glucosaminyl 1-phosphate + UDP-2,3-bis(3-hydroxytetradecanoyl)glucosamine → H+ + Lipid A Disaccharide + UDP  (cytosol)
   Genes: ECOG_RS20870 or WP_000139678.1
   MetaNetX MNXR55674

30. Tetraacyldisaccharide 4kinase, EC 2.7.1.130
   ATP + Lipid A Disaccharide → ADP + H+ + 2,3,23-Tetrakis(beta-hydroxymyristoyl)-D-glucosaminyl-1,6-beta-D-glucosamine 1,4-bisphosphate  (cytosol)
   Genes: ECOG_RS17030 or WP_000570550.1
   MetaNetX MNXR5010

31. UDP-sugar hydrolase, EC 3.6.1.45
   H2O + UDP-2,3-bis(3-hydroxytetradecanoyl)glucosamine → 2 H+ + 2,3-Bis(3-hydroxytetradecanoyl)-beta-D-glucosaminyl 1-phosphate + UMP  (cytosol)
   Genes: ECOG_RS19280
   MetaNetX MNXR5314

Genes: ECOG_RS03520, ECOG_RS16410, ECOG_RS09530, ECOG_RS12680, ECOG_RS03470, ECOG_RS03495, WP_001317794.1, ECOG_RS20775, WP_001317892.1, ECOG_RS03475, ECOG_RS03490, ECOG_RS03510, ECOG_RS03515, ECOG_RS03465, ECOG_RS17015, WP_000011622.1, ECOG_RS20905, ECOG_RS14975, WP_000922449.1, ECOG_RS05630, ECOG_RS15705, ECOG_RS20870, WP_000139678.1, ECOG_RS17030, WP_000570550.1, ECOG_RS20885, WP_000595482.1, ECOG_RS21290, ECOG_RS19280

Subsystem: Lipopolysaccharide biosynthesis